Gut microbiome atlas model msp_1787: Fructose and mannose metabolism
Organism: Prevotella salivae (metagenomic species pangenome msp_1787)
5 reactions.
The model file names no subsystems; reactions are grouped by the subsystem or pathway that their identifiers have in BiGG, VMH, KEGG or MetaCyc, so a group may be only a fragment of its pathway.

- D-fructose-1-phosphate => Glycerone-phosphate + D-Glyceraldehyde in the cytosol. D-Fructose 1-phosphate D-glyceraldehyde-3-phosphate-lyase (EC 4.1.2.13), no gene assigned.
- NADPH + H+ + GDP-4-dehydro-D-rhamnose => NADP + GDP-L-fucose in the cytosol. GDP-L-fucose:NADP+ 4-oxidoreductase (3,5-epimerizing) (EC 1.1.1.271), no gene assigned.
- H+ + D-Mannose + Protein N-pros-phosphohistidine => D-mannose-6-phosphate + Protein histidine in the cytosol. Protein-N(pai)-phosphohistidine:sugar N(pai)-phosphotransferase (EC 2.7.1.69), no gene assigned.
- D-mannose-6-phosphate <=> D-Mannose1-phosphate in the cytosol. D-Mannose 6-phosphate 1,6-phosphomutase (EC 5.4.2.8), no gene assigned.
- GTP + D-Mannose1-phosphate <=> PPi + GDP-mannose in the cytosol. GTP:alpha-D-mannose-1-phosphate guanylyltransferase (EC 2.7.7.13), no gene assigned.